One subsystem of 1496.2548.PATRIC.KEGGprot.bhi (csbl/cdifficile_diet_interactions), a genome-scale metabolic model of an organism or community that the file does not name: 72 reactions and 86 genes.
The model file names no subsystems; reactions are grouped by the subsystem or pathway that their identifiers have in BiGG, VMH, KEGG or MetaCyc, so a group may be only a fragment of its pathway.
Identifiers like psor:RSJ16_04590 are KEGG genes, often of other species, which seem to stand in for this genome's matching genes.

- 2',3'-Cyclic GMP + H2O ⇌ Gp + H+ in the cytosol. 2',3'-Cyclic GMP 3'-nucleotidohydrolase (EC 3.1.4.16), encoded by psor:RSJ16_04590 or csq:CSCA_3573 or psor:RSJ16_04585.
- H2O + Gp → Guanosine + Phosphate in the cytosol. 3'-nucleotidase (GMP) (EC 3.1.3.6), encoded by psor:RSJ16_04590 or csq:CSCA_3573 or psor:RSJ16_04585.
- H2O + GMP ⇌ Phosphate + Guanosine in the cytosol. 5'-AMP nucleotidase (EC 3.1.3.5), encoded by caqu:CAQU_08040 or csq:CSCA_3573 or tco:Theco_1499 or cdc:CD196_2377 or panc:E2636_11675.
- H2O + Guanosine ⇌ Guanine + beta-D-Ribofuranose in the cytosol. Guanosine ribohydrolase (EC 3.2.2.1), encoded by cdc:CD196_1605.
- PRPP + Guanine → PPi + H+ + GMP in the cytosol. Diphosphate 5-Phospho-Alpha-D-Ribosyltransferase (EC 2.4.2.22, 2.4.2.7, 2.4.2.8), encoded by cdf:CD630_23300 or syf:Synpcc7942_2454 or cdc:CD196_3045 or cdf:CD630_26910 or cdf:CD630_27450 or esg:EsVE80_15250.
- ATP + H+ + GMP ⇌ ADP + GDP in the cytosol. Guanylate Kinase (EC 2.7.4.8), encoded by cdf:CD630_25880.
- Guanine + Ribose 1-phosphate → Phosphate + Guanosine in the cytosol. Purine Nucleoside Phosphorylase (EC 2.4.2.1, 2.4.2.15), encoded by cdf:CD630_16600 or ols:Olsu_1422 or cdc:CD196_1084.
- Guanine + deoxyribose-1-phosphate → Phosphate + Deoxyguanosine in the cytosol. Deoxyguanosine:orthophosphate ribosyltransferase (EC 2.4.2.1, 2.4.2.4), encoded by ols:Olsu_1422 or cdc:CD196_1084.
- H2O + H+ + Guanine → NH3 + XAN in the cytosol. Guanine Deaminase (EC 3.5.4.3), encoded by cdc:CD196_1585.
- XAN + H2O + NAD ⇌ Urate + NADH + H+ in the cytosol. Xanthine Dehydrogenase (EC 1.1.1.204, 1.17.1.4), encoded by rob:CK5_30690 or sgp:SpiGrapes_1153 or ssm:Spirs_2729 or mta:Moth_1999 or bsu:BSU32510.
- NADH + O2 + H+ + Urate → 5-Hydroxyisourate + H2O + NAD in the cytosol. Urate,Nadh:Oxygen Oxidoreductase (5-Hydroxyisourate Forming) (EC 1.14.13.113), encoded by kgy:EHF36_08190.
- HYXN + H2O + NAD ⇌ NADH + H+ + XAN in the cytosol. Hypoxanthine:Nad+ Oxidoreductase (EC 1.17.1.4), encoded by rob:CK5_30690 or sgp:SpiGrapes_1153 or ssm:Spirs_2729 or mta:Moth_1999 or bsu:BSU32510.
- PRPP + XAN → PPi + H+ + XMP in the cytosol. Xmp:Pyrophosphate Phosphoribosyltransferase (EC 2.4.2.22, 2.4.2.8), encoded by cdf:CD630_23300 or cdc:CD196_3045 or cdf:CD630_26910 or esg:EsVE80_15250.
- H2O + NAD + IMP ⇌ NADH + H+ + XMP in the cytosol. IMP dehydrogenase (EC 1.1.1.205), encoded by mfs:MFS40622_0148 or mru:mru_1208 or nir:NSED_00660 or cdf:CD630_23350 or mka:MK1600.
- H2O + XMP → Xanthosine + Phosphate in the cytosol. Xanthosine 5'-Phosphate Phosphohydrolase (EC 3.1.3.5), encoded by caqu:CAQU_08040 or csq:CSCA_3573 or tco:Theco_1499 or cdc:CD196_2377 or panc:E2636_11675.
- H2O + Xanthosine ⇌ D-Ribose + XAN in the cytosol. RXN0-363 (EC 3.2.2.1, 3.2.2.8), encoded by cdc:CD196_1605.
- XAN + Ribose 1-phosphate → Phosphate + Xanthosine in the cytosol. Xanthosine:Orthophosphate Ribosyltransferase (EC 2.4.2.-, 2.4.2.1), encoded by cdf:CD630_16600 or ols:Olsu_1422 or cdc:CD196_1084.
- ATP + NH3 + XMP → PPi + AMP + 3 H+ + GMP in the cytosol. Gmp Synthetase (EC 6.3.4.1, 6.3.5.2), encoded by cdc:CD196_0211.
- H2O + ATP + L-Glutamine + XMP → PPi + AMP + L-Glutamate + 3 H+ + GMP in the cytosol. GMP synthase (EC 6.3.5.2), encoded by cdc:CD196_0211.
- H2O + Inosine ⇌ HYXN + beta-D-Ribofuranose in the cytosol. Inosinase (EC 3.2.2.1, 3.2.2.2), encoded by cdc:CD196_1605.
- HYXN + Ribose 1-phosphate → Phosphate + Inosine in the cytosol. Inosine:Phosphate Alpha-D-Ribosyltransferase (EC 2.4.2.1, 2.4.2.15), encoded by cdf:CD630_16600 or ols:Olsu_1422 or cdc:CD196_1084.
- H2O + H+ + Adenosine ⇌ Inosine + NH3 in the cytosol. Adenosine Deaminase (EC 3.5.4.4), encoded by cdc:CD196_1666.
- H2O + IMP ⇌ Phosphate + Inosine in the cytosol. 5'-AMP nucleotidase (EC 3.1.3.5, 3.1.3.99), encoded by caqu:CAQU_08040 or csq:CSCA_3573 or tco:Theco_1499 or cdc:CD196_2377 or panc:E2636_11675.
- HYXN + deoxyribose-1-phosphate → Phosphate + Deoxyinosine in the cytosol. Deoxyinosine:orthophosphate ribosyltransferase (EC 2.4.2.1, 2.4.2.4), encoded by ols:Olsu_1422 or cdc:CD196_1084.
- Deoxyadenosine + H2O + H+ ⇌ Deoxyinosine + NH3 in the cytosol. Deoxyadenosine Aminohydrolase (EC 3.5.4.4), encoded by cdc:CD196_1666.
- PRPP + HYXN → PPi + H+ + IMP in the cytosol. Hypoxanthine Phosphoribosyltransferase (EC 2.4.2.8), encoded by cdc:CD196_3045 or cdf:CD630_26910.
- GTP + L-Aspartate + IMP → Phosphate + GDP + 2 H+ + Adenylosuccinate in the cytosol. ADENYLOSUCCINATE-SYNTHASE-RXN (EC 6.3.4.4), encoded by cdc:CD196_3468.
- Adenylosuccinate ⇌ AMP + Fumarate in the cytosol. 6-N-(1,2-dicarboxyethyl)AMP AMP-lyase (EC 4.3.2.2), encoded by cdc:CD196_1197.
- SAICAR ⇌ Fumarate + AICAR in the cytosol. 6-N-(1,2-Dicarboxyethyl)Amp Amp-Lyase (EC 4.3.2.2), encoded by cdc:CD196_1197.
- 10-Formyltetrahydrofolate + AICAR ⇌ Tetrahydrofolate + FAICAR in the cytosol. 10-Formyltetrahydrofolate:5'-phosphoribosyl-5-amino-4- (EC 2.1.2.3), encoded by lld:P620_08300 or cdc:CD196_0233 or cdc:CD196_0790 or cdf:CD630_08410.
- GAR + 10-Formyltetrahydrofolate ⇌ H+ + Tetrahydrofolate + N-Formyl-GAR in the cytosol. Phosphoribosylglycinamide Formyltransferase (EC 2.1.2.2), encoded by cdf:CD630_02220.
- L-Glutamine + N-Formyl-GAR + H2O + ATP → ADP + Phosphate + L-Glutamate + H+ + 5'-Phosphoribosylformylglycinamidine in the cytosol. Phosphoribosylformylglycinamidine Synthase (EC 6.3.5.3), encoded by cdc:CD196_0235 or hco:LOKO_01542.
- 5'-Phosphoribosylformylglycinamidine + ATP ⇌ AIR + ADP + Phosphate + H+ in the cytosol. Phosphoribosylformylglycinamidine Cyclo-Ligase (EC 6.3.3.1), encoded by cdc:CD196_0231 or erm:EYR00_11420 or clt:CM240_2724 or bpro:PMF13cell1_05378.
- FAICAR → H2O + IMP in the cytosol. IMP 1,2-hydrolase (decyclizing) (EC 2.1.2.3, 3.5.4.10), encoded by lld:P620_08300 or cdc:CD196_0233 or cdc:CD196_0790 or cdf:CD630_08410.
- H2O + H+ + Adenine ⇌ NH3 + HYXN in the cytosol. Adenine aminohydrolase (EC 3.5.4.2), encoded by cdc:CD196_1740.
- H2O + Adenosine ⇌ Adenine + beta-D-Ribofuranose in the cytosol. N-Ribosyladenine Ribohydrolase (EC 3.2.2.1, 3.2.2.7), encoded by cdc:CD196_1605.
- Phosphate + Adenosine ⇌ Adenine + Ribose 1-phosphate in the cytosol. Purine Nucleoside Phosphorylase (EC 2.4.2.1), encoded by cdf:CD630_16600 or ols:Olsu_1422 or cdc:CD196_1084.
- Adenine + deoxyribose-1-phosphate → Phosphate + Deoxyadenosine in the cytosol. Deoxyadenosine:orthophosphate ribosyltransferase (EC 2.4.2.1), encoded by ols:Olsu_1422 or cdc:CD196_1084.
- PRPP + Adenine → PPi + AMP + H+ in the cytosol. ADENPRIBOSYLTRAN-RXN (EC 2.4.2.7, 2.4.2.8), encoded by syf:Synpcc7942_2454 or cdc:CD196_3045 or cdf:CD630_26910 or cdf:CD630_27450.
- 2',3'-Cyclic AMP + H2O ⇌ 3'-AMP + H+ in the cytosol. 2',3'-Cyclic AMP 3'-nucleotidohydrolase (EC 3.1.4.16), encoded by psor:RSJ16_04590 or csq:CSCA_3573 or psor:RSJ16_04585.
- H2O + 3'-AMP → Adenosine + Phosphate in the cytosol. 3'-Adenosine monophosphate phosphohydrolase (EC 3.1.3.6), encoded by psor:RSJ16_04590 or csq:CSCA_3573 or psor:RSJ16_04585.
- XppppX + H2O → XMP + XTP + H+ in the cytosol. P1,P4-Bis(5'-nucleosyl)-tetraphosphate nucleotidohydrolase (EC 3.6.1.17), encoded by tth:TT_C1859.
- XTP + H2O → PPi + 2 H+ + XMP in the cytosol. XTP pyrophosphohydrolase (EC 3.6.1.-, 3.6.1.19, 3.6.1.66), encoded by cst:CLOST_0588 or ntr:B0W44_04475 or fat:DVK85_12320.
- GppppG + H2O → GMP + GTP + H+ in the cytosol. Bis(5'-Nucleosyl)-Tetraphosphatase (Asymmetrical) (EC 3.6.1.17), encoded by tth:TT_C1859.
- dITP + H2O → dIMP + PPi + 2 H+ in the cytosol. 2'-Deoxyinosine-5'-triphosphate pyrophosphohydrolase (EC 3.6.1.-, 3.6.1.19), encoded by cst:CLOST_0588 or ntr:B0W44_04475 or fat:DVK85_12320.
- H2O + GTP → PPi + 2 H+ + GMP in the cytosol. GTP diphosphohydrolase (diphosphate-forming) (EC 3.6.1.19, 3.6.1.8), encoded by cst:CLOST_0588 or ntr:B0W44_04475 or fat:DVK85_12320.
- dGTP + H2O → dGMP + PPi + 2 H+ in the cytosol. 2'-Deoxyguanosine 5'-triphosphate diphosphohydrolase (EC 3.6.1.-, 3.6.1.19), encoded by cst:CLOST_0588 or ntr:B0W44_04475 or fat:DVK85_12320.
- H2O + dGMP → Deoxyguanosine + Phosphate in the cytosol. 2'-Deoxyguanosine 5'-monophosphate phosphohydrolase (EC 3.1.3.5), encoded by caqu:CAQU_08040 or csq:CSCA_3573 or tco:Theco_1499 or cdc:CD196_2377 or panc:E2636_11675.
- ATP + H+ + dGMP ⇌ ADP + dGDP in the cytosol. Dgmp Phosphotransferase (EC 2.7.4.12, 2.7.4.8), encoded by cdf:CD630_25880.
- ITP + H2O → PPi + 2 H+ + IMP in the cytosol. Inosine 5'-triphosphate pyrophosphohydrolase (EC 3.6.1.-, 3.6.1.19, 3.6.1.8), encoded by cst:CLOST_0588 or ntr:B0W44_04475 or fat:DVK85_12320.
- H2O + L-Glutamine + PRPP → 5-Phosphoribosylamine + PPi + L-Glutamate + H+ in the cytosol. Glutamine Ribosylpyrophosphate 5-Phosphate Amidotransferase (EC 2.4.2.14), encoded by cdf:CD630_02200.
- ATP + Glycine + 5-Phosphoribosylamine → ADP + Phosphate + H+ + GAR in the cytosol. Phosphoribosylglycinamide Synthetase (EC 6.3.4.13), encoded by cdc:CD196_0234.
- APS + PPi → Sulfate + ATP in the cytosol. Sulfate Adenylyltransferase (EC 2.7.7.4), encoded by age:AA314_06455 or dvn:HQ394_03370 or ebi:EbC_35320 or azz:DEW08_13305 or cace:CACET_c13400 or siw:GH266_22410.
- ATP + APS ⇌ 3-phosphoadenylylsulfate + ADP + H+ in the cytosol. Adenylylsulfate Kinase (EC 2.7.1.25), encoded by age:AA314_06455 or dvn:HQ394_03370 or azz:DEW08_13305 or cace:CACET_c13400 or siw:GH266_22410.
- H2O + ATP → ADP + Phosphate + H+ in the cytosol. 3.6.4.9-RXN (EC 3.6.1.15, 3.6.1.3, 3.6.1.5), encoded by aaxa:NCTC10138_00241 or cia:BEN51_12455 or lacs:H4075_07010 or dvl:Dvul_0060 or csb:CLSA_c42790 or cdc:CD196_1979 or arf:AR1Y2_1817 or saf:SULAZ_1426.
- H2O + AMP → Phosphate + Adenosine in the cytosol. 5'-Nucleotidase (EC 3.1.3.5), encoded by caqu:CAQU_08040 or csq:CSCA_3573 or tco:Theco_1499 or cdc:CD196_2377 or panc:E2636_11675.
- dAMP + H2O → Phosphate + Deoxyadenosine in the cytosol. 2'-Deoxyadenosine 5'-monophosphate phosphohydrolase (EC 3.1.3.5), encoded by caqu:CAQU_08040 or csq:CSCA_3573 or tco:Theco_1499 or cdc:CD196_2377 or panc:E2636_11675.
- ApppA + H2O → ADP + AMP + H+ in the cytosol. Bis(5'-Adenosyl)-Triphosphatase (EC 3.6.1.29), encoded by kdi:Krodi_0287.
- ADPribose + H2O → AMP + 2 H+ + ribose-5-phosphate in the cytosol. Adp-Ribose Pyrophosphatase (EC 3.6.1.-, 3.6.1.13, 3.6.1.21), encoded by mla:Mlab_0185 or cdf:CD630_17650 or phy:AJ81_03485 or erwi:GN242_01520 or cdf:CD630_12200.
- Allantoate + H2O + 2 H+ ⇌ Ureidoglycine + CO2 + NH3 in the cytosol. Allantoate deiminase (EC 3.5.3.9), encoded by cdc:CD196_1897.
- 5'-Phosphoribosyl-4-carboxy-5-aminoimidazole → 5-phosphoribosyl-5-carboxyaminoimidazole + H+ in the cytosol. 5-carboxyamino-1-(5-phospho-D-ribosyl)imidazole carboxymutase (EC 5.4.99.18), encoded by apr:Apre_1105 or cdf:CD630_02180.
- ATP + H+ + dAMP ⇌ ADP + dADP in the cytosol. Atp:Damp Phosphotransferase (EC 2.7.4.11, 2.7.4.3), encoded by cdc:CD196_0100.
- dADP + Phosphoenolpyruvate + H+ ⇌ dATP + Pyruvate in the cytosol. dATP:pyruvate 2-O-phosphotransferase (EC 2.7.1.40), encoded by cdc:CD196_3170.
- ATP + AMP + H+ ⇌ 2 ADP in the cytosol. Adenylokinase (EC 2.7.4.3), encoded by cdc:CD196_0100.
- ATP + APS → Sulfate + H+ + AppppA in the cytosol. APS:ATP adenylyltransferase (EC 2.7.7.53), encoded by mets:DK389_12320.
- AppppA + H2O ⇌ ATP + AMP + H+ in the cytosol. P1,P4-Bis(5'-Adenosyl)-Tetraphosphate Adenylohydrolase (EC 3.6.1.17, 3.6.1.61), encoded by tth:TT_C1859 or dmr:Deima_2556.
- ATP + ADP → Phosphate + H+ + AppppA in the cytosol. ADP:ATP adenylyltransferase (EC 2.7.7.53), encoded by mets:DK389_12320.
- 5-Amino-4-imidazolecarboxyamide + PRPP → AICAR + PPi + H+ in the cytosol. 1-(5'-Phosphoribosyl)-5-Amino-4-Imidazolecarboxamide:Pyrophosphate Phosphoribosyltransferase (EC 2.4.2.7), encoded by syf:Synpcc7942_2454 or cdf:CD630_27450.
- ATP + GTP ⇌ Guanosine 5'-triphosphate,3'-diphosphate + AMP + 2 H+ in the cytosol. Gtp Diphosphokinase (EC 2.7.6.5), encoded by cdf:CD630_03450 or cdf:CD630_27440 or aqt:FN924_06445.
- H2O + Guanosine 5'-triphosphate,3'-diphosphate → Phosphate + H+ + Guanosine 3',5'-bis(diphosphate) in the cytosol. Guanosine-5'-Triphosphate,3'-Diphosphate Pyrophosphatase (EC 3.6.1.11, 3.6.1.40), encoded by tid:Thein_0147 or cdf:CD630_34910.
- Guanosine 3',5'-bis(diphosphate) + H2O → PPi + GDP in the cytosol. Guanosine-3',5'-bis(diphosphate) 3'-pyrophosphohydrolase (EC 3.1.7.2), encoded by cdf:CD630_27440.
- ATP + L-Aspartate + 5'-Phosphoribosyl-4-carboxy-5-aminoimidazole → ADP + Phosphate + 2 H+ + SAICAR in the cytosol. Phosphoribosylaminoimidazole-Succinocarboxamide Synthetase (EC 6.3.2.6), encoded by cdf:CD630_04890 or cdf:CD630_02190.

Subsystem: Purine metabolism